Pathway: Lysine biosynthesis - Klebsiella pneumoniae JM45
KEGG pathway kpj00300
Organism: Klebsiella pneumoniae JM45 (Prokaryotes > Bacteria > Enterobacteria > Klebsiella)
Genes are placed on KEGG's reference pathway by orthology. The organism may not use every step.
Class: Metabolism > Amino acid metabolism

## Lysine biosynthesis, succinyl-DAP pathway, aspartate => lysine (module M00016, complete in this genome)
Step 1: L-Aspartate => 4-Phospho-L-aspartate. ATP + L-Aspartate <=> ADP + 4-Phospho-L-aspartate (R00480, EC 2.7.2.4). Catalysed by aspartate kinase: N559_4889; bifunctional aspartokinase / homoserine dehydrogenase 1: N559_4430; bifunctional aspartokinase / homoserine dehydrogenase 2: N559_5045.
Step 2: 4-Phospho-L-aspartate => L-Aspartate 4-semialdehyde. L-Aspartate 4-semialdehyde + Orthophosphate + NADP+ <=> 4-Phospho-L-aspartate + NADPH + H+ (R02291, EC 1.2.1.11). Catalysed by aspartate-semialdehyde dehydrogenase: N559_0355, N559_2528.
Step 3: L-Aspartate 4-semialdehyde => (2S,4S)-4-Hydroxy-2,3,4,5-tetrahydrodipicolinate. L-Aspartate 4-semialdehyde + Pyruvate <=> (2S,4S)-4-Hydroxy-2,3,4,5-tetrahydrodipicolinate + H2O (R10147, EC 4.3.3.7). Catalysed by 4-hydroxy-tetrahydrodipicolinate synthase: N559_1442, N559_1850, N559_2684.
Step 4: (2S,4S)-4-Hydroxy-2,3,4,5-tetrahydrodipicolinate => 2,3,4,5-Tetrahydrodipicolinate. 2,3,4,5-Tetrahydrodipicolinate + NAD+ + H2O <=> (2S,4S)-4-Hydroxy-2,3,4,5-tetrahydrodipicolinate + NADH + H+ (R04198, EC 1.17.1.8). Catalysed by 4-hydroxy-tetrahydrodipicolinate reductase: N559_4393. Alternatively: 2,3,4,5-Tetrahydrodipicolinate + NADP+ + H2O <=> (2S,4S)-4-Hydroxy-2,3,4,5-tetrahydrodipicolinate + NADPH + H+ (R04199, EC 1.17.1.8). Catalysed by 4-hydroxy-tetrahydrodipicolinate reductase: N559_4393.
Step 5: 2,3,4,5-Tetrahydrodipicolinate => N-Succinyl-2-L-amino-6-oxoheptanedioate. Succinyl-CoA + 2,3,4,5-Tetrahydrodipicolinate + H2O <=> CoA + N-Succinyl-2-L-amino-6-oxoheptanedioate (R04365, EC 2.3.1.117). Catalysed by 2,3,4,5-tetrahydropyridine-2,6-dicarboxylate N-succinyltransferase: N559_4235.
Step 6: N-Succinyl-2-L-amino-6-oxoheptanedioate <=> N-Succinyl-LL-2,6-diaminoheptanedioate. N-Succinyl-LL-2,6-diaminoheptanedioate + 2-Oxoglutarate <=> N-Succinyl-2-L-amino-6-oxoheptanedioate + L-Glutamate (R04475, EC 2.6.1.17). Catalysed by acetylornithine/N-succinyldiaminopimelate aminotransferase: N559_0409.
Step 7: N-Succinyl-LL-2,6-diaminoheptanedioate => LL-2,6-Diaminoheptanedioate. N-Succinyl-LL-2,6-diaminoheptanedioate + H2O <=> Succinate + LL-2,6-Diaminoheptanedioate (R02734, EC 3.5.1.18). Catalysed by succinyl-diaminopimelate desuccinylase: N559_1449, N559_2567.
Step 8: LL-2,6-Diaminoheptanedioate <=> meso-2,6-Diaminoheptanedioate (R02735, EC 5.1.1.7). Catalysed by diaminopimelate epimerase: N559_4981.
Step 9: meso-2,6-Diaminoheptanedioate => L-Lysine. meso-2,6-Diaminoheptanedioate <=> L-Lysine + CO2 (R00451, EC 4.1.1.20). Catalysed by diaminopimelate decarboxylase: N559_0985.

## Further reactions
  2-Oxoadipate <=> L-2-Aminoadipate. L-2-Aminoadipate + 2-Oxoglutarate <=> 2-Oxoadipate + L-Glutamate (R01939, EC 2.6.1.39). Catalysed by 2-aminoadipate transaminase: N559_0766.
  UDP-N-acetylmuramoyl-L-alanyl-gamma-D-glutamyl-meso-2,6-diaminopimelate => UDP-N-acetylmuramoyl-L-alanyl-D-glutamyl-6-carboxy-L-lysyl-D-alanyl-D-alanine. ATP + UDP-N-acetylmuramoyl-L-alanyl-gamma-D-glutamyl-meso-2,6-diaminopimelate + D-Alanyl-D-alanine <=> ADP + Orthophosphate + UDP-N-acetylmuramoyl-L-alanyl-D-glutamyl-6-carboxy-L-lysyl-D-alanyl-D-alanine (R04617, EC 6.3.2.10). Catalysed by UDP-N-acetylmuramoyl-tripeptide--D-alanyl-D-alanine ligase: N559_4340.
  L-Homoserine <=> L-Aspartate 4-semialdehyde. L-Homoserine + NAD+ <=> L-Aspartate 4-semialdehyde + NADH + H+ (R01773, EC 1.1.1.3). Catalysed by bifunctional aspartokinase / homoserine dehydrogenase 1: N559_4430; bifunctional aspartokinase / homoserine dehydrogenase 2: N559_5045.
  L-Homoserine <=> L-Aspartate 4-semialdehyde. L-Homoserine + NADP+ <=> L-Aspartate 4-semialdehyde + NADPH + H+ (R01775, EC 1.1.1.3). Catalysed by bifunctional aspartokinase / homoserine dehydrogenase 1: N559_4430; bifunctional aspartokinase / homoserine dehydrogenase 2: N559_5045.

## Modules complete in this genome
  Lysine biosynthesis, succinyl-DAP pathway, aspartate => lysine (M00016)
